universal_model_io (krotlkpt/D_glgC_FBA): D-Alanine metabolism
Organism: an organism or community that the file does not name
3 reactions.
The model file names no subsystems; reactions are grouped by the subsystem or pathway that their identifiers have in BiGG, VMH, KEGG or MetaCyc, so a group may be only a fragment of its pathway.

- H+ [cytosol] + Pyruvate [cytosol] → H+ [peroxisome] + Pyruvate [peroxisome]. Pyruvate peroxisomal transport via proton symport, no gene assigned.
- D-Alanine [cytosol] → D-Alanine [peroxisome]. D-Alanine transport to perixosome, no gene assigned.
- D-Alanine + H2O + O2 → Hydrogen peroxide + Ammonium + Pyruvate in the peroxisome. D-Alanine Oxidase (x) (EC 1.4.3.19, 1.4.3.3), no gene assigned.